A KEGG organism pathway
Organism: Vibrio cholerae O1 El Tor N16961 (Prokaryotes > Bacteria > other Gammaproteobacteria > Vibrio)
The steps and any description are KEGG's general ones. This genome's genes are matched to them by orthology.

Reactions
* Propenoyl-CoA <=> 3-Hydroxypropionyl-CoA. 3-Hydroxypropionyl-CoA <=> Propenoyl-CoA + H2O (R03045, EC 4.2.1.17). Catalysed by 3-hydroxyacyl-CoA dehydrogenase / enoyl-CoA hydratase / 3-hydroxybutyryl-CoA epimerase: VC_1047; 3-hydroxyacyl-CoA dehydrogenase / enoyl-CoA hydratase / 3-hydroxybutyryl-CoA epimerase / enoyl-CoA isomerase: VC_2758.
* beta-Alanine => Pantothenate. ATP + (R)-Pantoate + beta-Alanine <=> AMP + Diphosphate + Pantothenate (R02473, EC 6.3.2.1). Catalysed by pantoate--beta-alanine ligase: VC_0591.
* 3-Aminopropanal => beta-Alanine. 3-Aminopropanal + NAD+ + H2O <=> beta-Alanine + NADH + H+ (R00904, EC 1.2.1.3). Catalysed by aldehyde dehydrogenase (NAD+): VC_0819.
* 4-Aminobutyraldehyde => 4-Aminobutanoate. 4-Aminobutyraldehyde + NAD+ + H2O <=> 4-Aminobutanoate + NADH + H+ (R02549, EC 1.2.1.3). Catalysed by aldehyde dehydrogenase (NAD+): VC_0819.

Name of this pathway: beta-Alanine metabolism - Vibrio cholerae O1 El Tor N16961
KEGG pathway vch00410
Class: Metabolism > Metabolism of other amino acids
